One subsystem of bin3.fa_assembly.RAST.mdl (vicru93/Community-scale-metabolic-modelling-in-AD), a genome-scale metabolic model of an organism or community that the file does not name: 3 reactions and 3 genes.
The model file names no subsystems; reactions are grouped by the subsystem or pathway that their identifiers have in BiGG, VMH, KEGG or MetaCyc, so a group may be only a fragment of its pathway.

reaction | equation | compartment | EC | gene rule | PMID
5-oxo-L-proline amidohydrolase (ATP-hydrolysing) | 2 H2O + ATP + 5-Oxoproline → ADP + Phosphate + L-Glutamate + H+ | cytosol | 3.5.2.9 | bin3.fa_assembly.RAST.CDS.1661 or bin3.fa_assembly.RAST.CDS.1661 | -
glutathione gamma-glutamylaminopeptidase | H2O + GSH → L-Glutamate + Cys-Gly | cytosol | 3.4.19.13, 2.3.2.2 | - | -
L-cysteinylglycine dipeptidase | H2O + Cys-Gly ⇌ Glycine + L-Cysteine | cytosol | 3.4.13.18, 3.4.11.2, 3.4.13.-, 3.4.11.23, 3.4.11.1 | bin3.fa_assembly.RAST.CDS.2809_mRNA and bin3.fa_assembly.RAST.CDS.2809 | -

Subsystem: Glutathione metabolism